One subsystem of SRR9206212.asm1 (Gibbons-Lab/2021_microbiome_course_data), a genome-scale metabolic model of an organism or community that the file does not name: 230 reactions and 226 genes (part 1 of 2).
The model file names no subsystems; reactions are grouped by the subsystem or pathway that their identifiers have in BiGG, VMH, KEGG or MetaCyc, so a group may be only a fragment of its pathway.

1. 2  hydroxymethyl phenol transport inout via proton symport
   2 Hydroxymethyl phenol [extracellular space] + H+ [extracellular space] <=> 2 Hydroxymethyl phenol [cytosol] + H+ [cytosol]

2. 2 Phosphoglycolate transport inout via proton symport
   2-Phosphoglycolate [extracellular space] + H+ [extracellular space] <=> 2-Phosphoglycolate [cytosol] + H+ [cytosol]

3. 3  AMP transport inout via proton symport
   3 AMP [extracellular space] + H+ [extracellular space] => 3 AMP [cytosol] + H+ [cytosol]

4. 3  CMP transport in via proton symport
   3 CMP [extracellular space] + H+ [extracellular space] => 3 CMP [cytosol] + H+ [cytosol]

5. 3 methylbutanoic acid transport H symport
   3 methylbutanoic acid [cytosol] + H+ [cytosol] <=> 3 methylbutanoic acid [extracellular space] + H+ [extracellular space]

6. 3  UMP transport in via proton symport
   3 UMP [extracellular space] + H+ [extracellular space] => 3 UMP [cytosol] + H+ [cytosol]

7. MNXR68734
   4-Hydroxy-benzyl alcohol [extracellular space] <=> 4-Hydroxy-benzyl alcohol [cytosol]

8. 4-hydroxy-L-threonine transport
   4-Hydroxy-L-threonine [extracellular space] <=> 4-Hydroxy-L-threonine [periplasm]

9. N-Acetyl-D-glucosamine transport via PEP:Pyr PTS
   N-Acetyl-D-glucosamine [extracellular space] + Phosphoenolpyruvate [cytosol] => N-Acetyl-D-glucosamine 6-phosphate [cytosol] + Pyruvate [cytosol]
   Genes: (k79_359_101 and k79_359_102) or (k79_359_101 and k79_359_102 and k79_813_38) or (k79_359_100 and k79_359_101 and k79_359_102 and k79_813_38)

10. Galactose transport via PTS
   D-Galactose [extracellular space] + Phosphoenolpyruvate [cytosol] <=> D-Galactose 6-phosphate [cytosol] + Pyruvate [cytosol]
   Genes: k79_152_4 and k79_359_101 and k79_359_102

11. Lactose transport via PEP:Pyr PTS
   Lactose [extracellular space] + Phosphoenolpyruvate [cytosol] <=> Lactose-6-phosphate [cytosol] + Pyruvate [cytosol]
   Genes: k79_152_4

12. Adenosine transport in via proton symport
   Adenosine [extracellular space] + H+ [extracellular space] => Adenosine [cytosol] + H+ [cytosol]
   Genes: k79_330_51

13. Dipeptide transport via ABC system ala-gln
   Ala-Gln [extracellular space] + ATP [cytosol] + H2O [cytosol] => ADP [cytosol] + Ala-Gln [cytosol] + H+ [cytosol] + Phosphate [cytosol]
   Genes: k79_903_31

14. Dipeptide transport via ABC system ala-gly
   L-alanylglycine [extracellular space] + ATP [cytosol] + H2O [cytosol] => ADP [cytosol] + L-alanylglycine [cytosol] + H+ [cytosol] + Phosphate [cytosol]
   Genes: k79_903_31

15. Dipeptide transport via ABC system ala-his
   Ala-His [extracellular space] + ATP [cytosol] + H2O [cytosol] => ADP [cytosol] + Ala-His [cytosol] + H+ [cytosol] + Phosphate [cytosol]
   Genes: k79_903_31

16. Dipeptide transport via ABC system ala-leu
   Ala-Leu [extracellular space] + ATP [cytosol] + H2O [cytosol] => ADP [cytosol] + Ala-Leu [cytosol] + H+ [cytosol] + Phosphate [cytosol]
   Genes: k79_903_31

17. Dipeptide transport via ABC system ala-thr
   Ala-L-Thr-L [extracellular space] + ATP [cytosol] + H2O [cytosol] => ADP [cytosol] + Ala-L-Thr-L [cytosol] + H+ [cytosol] + Phosphate [cytosol]
   Genes: k79_903_31

18. L-alanine transport via ABC system
   L-Alanine [extracellular space] + ATP [cytosol] + H2O [cytosol] => ADP [cytosol] + L-Alanine [cytosol] + H+ [cytosol] + Phosphate [cytosol]
   Genes: k79_359_2 or k79_359_3 or k79_643_29 or k79_990_8 or k79_990_9 or (k79_1114_44 and k79_733_5 and k79_733_6 and k79_733_7)

19. Arbutin transport via PEPPyr PTS
   Arbutin [extracellular space] + Phosphoenolpyruvate [cytosol] => Arbutin 6-phosphate [cytosol] + Pyruvate [cytosol]
   Genes: (k79_359_101 and k79_359_102) or (k79_359_102 and k79_764_42) or (k79_359_101 and k79_359_102 and k79_768_4)

20. L-arabinose transport via ABC system, EC 3.6.3.17
   L-Arabinose [extracellular space] + ATP [cytosol] + H2O [cytosol] => ADP [cytosol] + L-Arabinose [cytosol] + H+ [cytosol] + Phosphate [cytosol]
   Genes: k79_335_5

21. L-arabinose transport via proton symport
   L-Arabinose [extracellular space] + H+ [extracellular space] => L-Arabinose [cytosol] + H+ [cytosol]
   Genes: k79_386_9

22. L-ascorbate transport via PEP:Pyr PTS
   L-Ascorbate [extracellular space] + Phosphoenolpyruvate [cytosol] => L-ascorbate-6-phosphate [cytosol] + Pyruvate [cytosol]
   Genes: k79_359_101 and k79_359_102

23. L asparagine reversible transport via proton symport
   L-Asparagine [extracellular space] + H+ [extracellular space] => L-Asparagine [cytosol] + H+ [cytosol]
   Genes: k79_402_5 or k79_976_1

24. Arsenite transport via diffusion (extracellular to cytoplasm)
   Arsenite [cytosol] <=> Arsenite [extracellular space]
   Genes: k79_6_2

25. Arsenate transporter
   Arsenate [cytosol] => Arsenate [extracellular space]
   Genes: k79_6_2

26. L-aspartate transport via ABC system, EC 3.6.3.21
   L-Aspartate [extracellular space] + ATP [cytosol] + H2O [cytosol] => ADP [cytosol] + L-Aspartate [cytosol] + H+ [cytosol] + Phosphate [cytosol]
   Genes: k79_359_2 or k79_359_3 or k79_643_29 or k79_990_8 or k79_990_9 or (k79_359_2 and k79_768_12) or (k79_151_39 and k79_768_12 and k79_768_14)

27. L aspartate reversible transport via proton symport
   L-Aspartate [extracellular space] + H+ [extracellular space] => L-Aspartate [cytosol] + H+ [cytosol]
   Genes: k79_402_5 or k79_742_42 or k79_819_15 or k79_976_1

28. Beta Alanine transport in via proton symport
   Beta-Alanine [extracellular space] + H+ [extracellular space] => Beta-Alanine [cytosol] + H+ [cytosol]
   Genes: k79_471_25

29. Biotin ABC transporter
   ATP [cytosol] + Biotin [extracellular space] + H2O [cytosol] => ADP [cytosol] + Biotin [cytosol] + H+ [cytosol] + Phosphate [cytosol]
   Genes: k79_327_61 and k79_327_62 and k79_327_63 and k79_921_39

30. Butanesulfonate transport via ABC system
   ATP [cytosol] + Butanesulfonate [extracellular space] + H2O [cytosol] => ADP [cytosol] + Butanesulfonate [cytosol] + H+ [cytosol] + Phosphate [cytosol]
   Genes: k79_498_2 and k79_498_3 and k79_498_4

31. Cadmium transport out via ABC system, EC 3.6.3.3, 3.6.3.46
   ATP [cytosol] + Cadmium [cytosol] + H2O [cytosol] => ADP [cytosol] + Cadmium [extracellular space] + H+ [cytosol] + Phosphate [cytosol]
   Genes: k79_471_19 or k79_649_4 or k79_874_4

32. Cellobiose transport via ATP transporter
   ATP [cytosol] + Cellobiose [extracellular space] + H2O [cytosol] => ADP [cytosol] + Cellobiose [cytosol] + H+ [cytosol] + Phosphate [cytosol]
   Genes: k79_643_26 or (k79_768_29 and k79_768_30)

33. Choline sulfate transport in via ABC system
   ATP [cytosol] + Choline sulfate [extracellular space] + H2O [cytosol] => ADP [cytosol] + Choline sulfate [cytosol] + H+ [cytosol] + Phosphate [cytosol]
   Genes: k79_20_7 and k79_20_8

34. L-carnitine transport via ABC system
   ATP [cytosol] + L-Carnitine [extracellular space] + H2O [cytosol] => ADP [cytosol] + L-Carnitine [cytosol] + H+ [cytosol] + Phosphate [cytosol]
   Genes: k79_20_7 or (k79_20_7 and k79_20_8)

35. Crotonobetaine transport in via ABC system
   ATP [cytosol] + Crotonobetaine [extracellular space] + H2O [cytosol] => ADP [cytosol] + Crotonobetaine [cytosol] + H+ [cytosol] + Phosphate [cytosol]
   Genes: k79_20_7 or (k79_20_7 and k79_20_8)

36. L-cysteine transport via ABC system, EC 3.6.3.21
   ATP [cytosol] + L-Cysteine [extracellular space] + H2O [cytosol] => ADP [cytosol] + L-Cysteine [cytosol] + H+ [cytosol] + Phosphate [cytosol]
   Genes: k79_359_2 or k79_359_3 or k79_643_29 or k79_990_8 or k79_990_9 or (k79_990_10 and k79_990_8 and k79_990_9)

37. Cytidine transport in via proton symport
   Cytidine [extracellular space] + H+ [extracellular space] => Cytidine [cytosol] + H+ [cytosol]
   Genes: k79_198_7 or k79_330_51 or k79_8_3

38. D-alanine transport via proton symport
   D-Alanine [extracellular space] + H+ [extracellular space] => D-Alanine [cytosol] + H+ [cytosol]
   Genes: k79_385_1 or k79_386_2 or k79_615_5 or k79_768_11 or k79_903_27

39. Dextrin transport in via proton symport
   Dextrin [extracellular space] + H+ [extracellular space] => Dextrin [cytosol] + H+ [cytosol]

40. Dihydroxyacetone transport via facilitated diffusion
   Dihydroxyacetone [extracellular space] <=> Dihydroxyacetone [cytosol]
   Genes: k79_401_224 or k79_735_10

41. Dipeptide transport via ABC system  ala asp
   Ala L asp L [extracellular space] + ATP [cytosol] + H2O [cytosol] => ADP [cytosol] + Ala L asp L [cytosol] + H+ [cytosol] + Phosphate [cytosol]
   Genes: k79_903_31 or (k79_155_15 and k79_155_18 and k79_155_19 and k79_348_42)

42. Dipeptide transport via ABC system  gly glu
   ATP [cytosol] + Gly glu L [extracellular space] + H2O [cytosol] => ADP [cytosol] + Gly glu L [cytosol] + H+ [cytosol] + Phosphate [cytosol]
   Genes: k79_903_31 or (k79_155_15 and k79_155_18 and k79_155_19 and k79_348_42)

43. Dipeptide transport via ABC system  met ala
   ATP [cytosol] + H2O [cytosol] + Met L ala L C8H16N2O3S [extracellular space] => ADP [cytosol] + H+ [cytosol] + Met L ala L C8H16N2O3S [cytosol] + Phosphate [cytosol]
   Genes: k79_903_31 or (k79_155_15 and k79_155_18 and k79_155_19 and k79_348_42)

44. Dipeptide transport via ABC system  gly asp
   ATP [cytosol] + Gly asp L [extracellular space] + H2O [cytosol] => ADP [cytosol] + Gly asp L [cytosol] + H+ [cytosol] + Phosphate [cytosol]
   Genes: k79_903_31 or (k79_155_15 and k79_155_18 and k79_155_19 and k79_348_42)

45. Dipeptide transport via ABC system  gly pro L
   ATP [cytosol] + Gly pro L C7H12N2O3 [extracellular space] + H2O [cytosol] => ADP [cytosol] + Gly pro L C7H12N2O3 [cytosol] + H+ [cytosol] + Phosphate [cytosol]
   Genes: k79_903_31 or (k79_155_15 and k79_155_18 and k79_155_19 and k79_348_42)

46. Dipeptide transport via ABC system  cgly
   ATP [cytosol] + Cys Gly [extracellular space] + H2O [cytosol] => ADP [cytosol] + Cys Gly [cytosol] + H+ [cytosol] + Phosphate [cytosol]
   Genes: k79_903_31 or (k79_155_15 and k79_155_18 and k79_155_19 and k79_348_42)

47. Dipeptide transport via ABC system  ala glu
   Ala L glu L [extracellular space] + ATP [cytosol] + H2O [cytosol] => ADP [cytosol] + Ala L glu L [cytosol] + H+ [cytosol] + Phosphate [cytosol]
   Genes: k79_903_31 or (k79_155_15 and k79_155_18 and k79_155_19 and k79_348_42)

48. Dipeptide transport via ABC system  gly asn
   ATP [cytosol] + Gly asn L [extracellular space] + H2O [cytosol] => ADP [cytosol] + Gly asn L [cytosol] + H+ [cytosol] + Phosphate [cytosol]
   Genes: k79_903_31 or (k79_155_15 and k79_155_18 and k79_155_19 and k79_348_42)

49. 5-Deoxy-D-ribose transport by diffusion
   5'-deoxyribose [cytosol] => 5'-deoxyribose [extracellular space]

50. D-serine transport via proton symport
   H+ [extracellular space] + D-Serine [extracellular space] => H+ [cytosol] + D-Serine [cytosol]
   Genes: k79_385_1 or k79_386_2 or k79_903_27

51. 1-deoxy-d-xyluose transport
   1-deoxy-D-xylulose [extracellular space] <=> 1-deoxy-D-xylulose [periplasm]

52. Ethanesulfonate transport via ABC system
   ATP [cytosol] + Ethanesulfonate [extracellular space] + H2O [cytosol] => ADP [cytosol] + Ethanesulfonate [cytosol] + H+ [cytosol] + Phosphate [cytosol]
   Genes: k79_498_2 and k79_498_3 and k79_498_4

53. Iron (II) transport via ABC system
   ATP [cytosol] + Fe2+ [extracellular space] + H2O [cytosol] => ADP [cytosol] + Fe2+ [cytosol] + H+ [cytosol] + Phosphate [cytosol]
   Genes: k79_473_35 or k79_473_36 or k79_473_37 or k79_473_38 or k79_993_65 or (k79_471_11 and k79_471_12 and k79_471_13) or (k79_1092_23 and k79_1092_24 and k79_874_22 and k79_874_23) or (k79_1092_23 and k79_874_22 and k79_874_23 and k79_874_24)

54. Iron transport from ferric-dicitrate via ABC system
   ATP [cytosol] + Fe(III)dicitrate [extracellular space] + H2O [cytosol] => ADP [cytosol] + 2 Citrate [cytosol] + Iron (Fe3+) [cytosol] + H+ [cytosol] + Phosphate [cytosol]
   Genes: k79_874_22 and k79_874_23 and k79_874_24

55. Citrate transport via acetate antiport
   Acetate [extracellular space] + Citrate [cytosol] => Acetate [cytosol] + Citrate [extracellular space]
   Genes: k79_151_14

56. Citrate transport in via Mg complex
   Citrate [extracellular space] + H+ [extracellular space] + Magnesium [extracellular space] => Citrate [cytosol] + H+ [cytosol] + Magnesium [cytosol]
   Genes: k79_151_31

57. Magnesium transport in/out via permease (no H+)
   Magnesium [cytosol] <=> Magnesium [extracellular space]
   Genes: k79_346_6 or k79_359_65 or k79_401_130 or k79_40_1 or k79_528_4 or k79_853_64 or k79_923_47

58. Isocitrate transport in via Mg complex
   H+ [extracellular space] + Isocitrate [extracellular space] + Magnesium [extracellular space] => H+ [cytosol] + Isocitrate [cytosol] + Magnesium [cytosol]
   Genes: k79_151_31

59. Magnesium transport via ABC system, EC 3.6.3.2
   ATP [cytosol] + H2O [cytosol] + Magnesium [extracellular space] => ADP [cytosol] + H+ [cytosol] + Magnesium [cytosol] + Phosphate [cytosol]
   Genes: k79_346_6 or k79_373_1

60. Citrate transport in via Mn complex
   Citrate [extracellular space] + H+ [extracellular space] + Manganese [extracellular space] => Citrate [cytosol] + H+ [cytosol] + Manganese [cytosol]
   Genes: k79_151_31

61. T0034b, EC 3.6.3.35
   ATP [cytosol] + H2O [cytosol] + Manganese [cytosol] => ADP [cytosol] + H+ [cytosol] + Manganese [extracellular space] + Phosphate [cytosol]
   Genes: k79_601_7

62. Manganese transport via ABC system, EC 3.6.3.35
   ATP [cytosol] + H2O [cytosol] + Manganese [extracellular space] => ADP [cytosol] + H+ [cytosol] + Manganese [cytosol] + Phosphate [cytosol]
   Genes: k79_869_4 or (k79_601_7 and k79_601_8) or (k79_401_5 and k79_401_6 and k79_601_6) or (k79_601_6 and k79_601_7 and k79_601_8)

63. Mn2t
   2 H+ [extracellular space] + Manganese [cytosol] => 2 H+ [cytosol] + Manganese [extracellular space]
   Genes: k79_389_13

64. Manganese transport in via proton symport
   H+ [extracellular space] + Manganese [extracellular space] => H+ [cytosol] + Manganese [cytosol]
   Genes: k79_389_13

65. Citrate transport in via Ni complex
   Citrate [extracellular space] + H+ [extracellular space] + Nickel [extracellular space] => Citrate [cytosol] + H+ [cytosol] + Nickel [cytosol]
   Genes: k79_151_31

66. Nickel transport in/out via permease(noH+)
   Nickel [cytosol] <=> Nickel [extracellular space]
   Genes: k79_359_65

67. Nickel transport via ABC system, EC 3.6.3.24
   ATP [cytosol] + H2O [cytosol] + Nickel [extracellular space] => ADP [cytosol] + H+ [cytosol] + Nickel [cytosol] + Phosphate [cytosol]
   Genes: k79_579_4 or k79_643_26 or (k79_768_29 and k79_838_6) or (k79_401_214 and k79_401_215 and k79_643_26)

68. Citrate transport in via Co complex
   Citrate [extracellular space] + Co2+ [extracellular space] + H+ [extracellular space] => Citrate [cytosol] + Co2+ [cytosol] + H+ [cytosol]
   Genes: k79_151_31

69. Cobalt (Co+2) transport via diffusion (extracellular to cytoplasm)
   Co2+ [cytosol] <=> Co2+ [extracellular space]
   Genes: k79_346_6 or k79_359_65 or k79_401_130 or k79_528_4

70. Cobalt transport via ABC system
   ATP [cytosol] + Co2+ [extracellular space] + H2O [cytosol] => ADP [cytosol] + Co2+ [cytosol] + H+ [cytosol] + Phosphate [cytosol]
   Genes: k79_327_61 or k79_643_26 or (k79_222_15 and k79_222_16) or (k79_327_61 and k79_327_62 and k79_327_63)

71. Citrate transport in via Ca complex
   Calcium [extracellular space] + Citrate [extracellular space] + H+ [extracellular space] => Calcium [cytosol] + Citrate [cytosol] + H+ [cytosol]
   Genes: k79_151_31

72. Calcium efflux  via ABC system, EC 3.6.3.8
   ATP [cytosol] + Calcium [cytosol] + H2O [cytosol] => ADP [cytosol] + Calcium [extracellular space] + H+ [cytosol] + Phosphate [cytosol]
   Genes: k79_41_41 or k79_649_9

73. Calcium transport inout via proton antiporter
   Calcium [cytosol] + H+ [extracellular space] => Calcium [extracellular space] + H+ [cytosol]
   Genes: k79_813_57

74. Citrate transport in via Zn complex
   Citrate [extracellular space] + H+ [extracellular space] + Zinc [extracellular space] => Citrate [cytosol] + H+ [cytosol] + Zinc [cytosol]
   Genes: k79_151_31

75. Zinc transport out via antiport
   H+ [extracellular space] + Potassium [extracellular space] + Zinc [cytosol] => H+ [cytosol] + Potassium [cytosol] + Zinc [extracellular space]
   Genes: k79_30_20

76. Potassium transport via uniport (facilitated diffusion)
   Potassium [extracellular space] <=> Potassium [cytosol]
   Genes: k79_40_2 or k79_434_28

77. NAKtr
   Potassium [cytosol] + Sodium [extracellular space] => Potassium [extracellular space] + Sodium [cytosol]
   Genes: k79_993_133

78. Cadminum transport out via antiport
   Cadmium [cytosol] + H+ [extracellular space] + Potassium [extracellular space] => Cadmium [extracellular space] + H+ [cytosol] + Potassium [cytosol]
   Genes: k79_30_20

79. Ammonium transport out via K+ antiport
   Potassium [cytosol] + Ammonium [extracellular space] => Potassium [extracellular space] + Ammonium [cytosol]
   Genes: k79_348_16

80. Potassium ABC transporter, EC 3.6.3.10, 3.6.3.12
   ATP [cytosol] + H2O [cytosol] + Potassium [extracellular space] => ADP [cytosol] + H+ [cytosol] + Potassium [cytosol] + Phosphate [cytosol]
   Genes: k79_340_31 or k79_340_32 or k79_340_33 or (k79_340_31 and k79_340_32 and k79_340_33)

81. Zinc transport via ABC system, EC 3.6.3.5
   ATP [cytosol] + H2O [cytosol] + Zinc [extracellular space] => ADP [cytosol] + H+ [cytosol] + Phosphate [cytosol] + Zinc [cytosol]
   Genes: k79_401_6 or k79_643_26 or k79_874_4 or (k79_401_5 and k79_401_6) or (k79_401_5 and k79_401_6 and k79_601_6) or (k79_401_5 and k79_401_6 and k79_764_12)

82. Iron  III  dicitrate transport via ABC system
   ATP [cytosol] + 2 Citrate [extracellular space] + Iron (Fe3+) [extracellular space] + H2O [cytosol] => ADP [cytosol] + 2 Citrate [cytosol] + Iron (Fe3+) [cytosol] + H+ [cytosol] + Phosphate [cytosol]
   Genes: k79_1092_24 or k79_401_88 or (k79_1092_24 and k79_665_2) or (k79_401_88 and k79_665_2) or (k79_874_22 and k79_874_23 and k79_874_24)

83. Iron (III) transport via ABC system, EC 3.6.3.30
   ATP [cytosol] + Iron (Fe3+) [extracellular space] + H2O [cytosol] => ADP [cytosol] + Iron (Fe3+) [cytosol] + H+ [cytosol] + Phosphate [cytosol]
   Genes: k79_359_71 or k79_401_227 or k79_401_88 or k79_601_8 or k79_61_22 or k79_665_2 or (k79_1092_24 and k79_471_14) or (k79_359_71 and k79_401_88) or (k79_401_88 and k79_601_8)

84. Formate transport in via proton symport
   Formate [extracellular space] + H+ [extracellular space] => Formate [cytosol] + H+ [cytosol]
   Genes: k79_342_17

85. D-fructose transport via PEP:Pyr PTS
   D-Fructose [extracellular space] + Phosphoenolpyruvate [cytosol] => D-Fructose 1-phosphate [cytosol] + Pyruvate [cytosol]
   Genes: k79_471_32 or (k79_359_101 and k79_359_102) or (k79_359_101 and k79_359_102 and k79_471_32)

86. Fumarate reversible transport via symport
   Fumarate [extracellular space] + H+ [extracellular space] => Fumarate [cytosol] + H+ [cytosol]
   Genes: k79_485_1

87. Galactitol transport via PEP:Pyr PTS
   Galactitol [extracellular space] + Phosphoenolpyruvate [cytosol] => Galactitol 1-phosphate [cytosol] + Pyruvate [cytosol]
   Genes: k79_359_101 and k79_359_102

88. D-galacturonate transport via proton symport, reversible
   D-Galacturonate [extracellular space] + H+ [extracellular space] => D-Galacturonate [cytosol] + H+ [cytosol]
   Genes: k79_1092_60

89. D-galactose transport via ABC system, EC 3.6.3.17
   ATP [cytosol] + D-Galactose [extracellular space] + H2O [cytosol] => ADP [cytosol] + D-Galactose [cytosol] + H+ [cytosol] + Phosphate [cytosol]
   Genes: k79_768_42 or (k79_335_5 and k79_335_6)

90. D galactose transport in via proton symport
   D-Galactose [extracellular space] + H+ [extracellular space] => D-Galactose [cytosol] + H+ [cytosol]
   Genes: k79_386_9

91. D-glucosamine transport via PEP:Pyr PTS
   D-Glucosamine [extracellular space] + Phosphoenolpyruvate [cytosol] => D-Glucosamine 6-phosphate [cytosol] + Pyruvate [cytosol]
   Genes: k79_764_42 or k79_768_4 or (k79_359_101 and k79_359_102) or (k79_359_100 and k79_359_101 and k79_359_102)

92. Gamma butyrobetaine transport in via ABC system
   ATP [cytosol] + Gamma-butyrobetaine [extracellular space] + H2O [cytosol] => ADP [cytosol] + Gamma-butyrobetaine [cytosol] + H+ [cytosol] + Phosphate [cytosol]
   Genes: k79_20_7 and k79_20_8

93. D gluconate transport via proton symport
   D Gluconate [extracellular space] + H+ [extracellular space] => D Gluconate [cytosol] + H+ [cytosol]
   Genes: k79_791_5

94. D-gluconate transport via proton symport, reversible
   D-Gluconate [extracellular space] + H+ [extracellular space] => D-Gluconate [cytosol] + H+ [cytosol]
   Genes: k79_791_5

95. D-glucuronate transport via proton symport, reversible
   D-Glucuronate [extracellular space] + H+ [extracellular space] => D-Glucuronate [cytosol] + H+ [cytosol]
   Genes: k79_1092_14 or k79_1092_60

96. D-glucose transport via ABC system, EC 3.6.3.17
   ATP [cytosol] + D-Glucose [extracellular space] + H2O [cytosol] => ADP [cytosol] + D-Glucose [cytosol] + H+ [cytosol] + Phosphate [cytosol]
   Genes: k79_335_10 or (k79_151_24 and k79_151_25) or (k79_151_24 and k79_335_10) or (k79_335_5 and k79_335_6)

97. D-glucose transport via PEP:Pyr PTS
   D-Glucose [extracellular space] + Phosphoenolpyruvate [cytosol] => D-Glucose 6-phosphate [cytosol] + Pyruvate [cytosol]
   Genes: k79_764_42 or k79_768_4 or (k79_359_101 and k79_359_102) or (k79_359_100 and k79_359_101 and k79_359_102) or (k79_359_100 and k79_359_101 and k79_359_102 and k79_853_12)

98. L-glutamine transport via ABC system, EC 3.6.3.21
   ATP [cytosol] + L-Glutamine [extracellular space] + H2O [cytosol] => ADP [cytosol] + L-Glutamine [cytosol] + H+ [cytosol] + Phosphate [cytosol]
   Genes: k79_330_30 or k79_359_2 or k79_359_3 or k79_643_29 or k79_990_8 or k79_990_9 or (k79_330_30 and k79_768_13) or (k79_359_3 and k79_35_25) or (k79_990_10 and k79_990_8 and k79_990_9) or (k79_151_39 and k79_151_40 and k79_151_41 and k79_151_42) or (k79_768_12 and k79_768_13 and k79_768_14 and k79_768_15)

99. L-glutamate transport via ABC system, EC 3.6.3.21
   ATP [cytosol] + L-Glutamate [extracellular space] + H2O [cytosol] => ADP [cytosol] + L-Glutamate [cytosol] + H+ [cytosol] + Phosphate [cytosol]
   Genes: k79_359_2 or k79_359_3 or k79_643_29 or k79_990_8 or k79_990_9 or (k79_359_2 and k79_768_12) or (k79_151_39 and k79_768_12 and k79_768_14)

100. L glutamate transport via proton symport  reversible
   L-Glutamate [extracellular space] + H+ [extracellular space] => L-Glutamate [cytosol] + H+ [cytosol]
   Genes: k79_402_5 or k79_742_42 or k79_819_15

101. Na+/glutamate symport
   L-Glutamate [extracellular space] + Sodium [extracellular space] => L-Glutamate [cytosol] + Sodium [cytosol]
   Genes: k79_742_42 or k79_819_15 or k79_961_30

102. Glycerol 3 phosphate transport in via proton symport
   Glycerol 3-phosphate [extracellular space] + H+ [extracellular space] => Glycerol 3-phosphate [cytosol] + H+ [cytosol]
   Genes: k79_768_34

103. Glycine betaine transport via ABC system
   ATP [cytosol] + Glycine betaine [extracellular space] + H2O [cytosol] => ADP [cytosol] + Glycine betaine [cytosol] + H+ [cytosol] + Phosphate [cytosol]
   Genes: k79_20_7 or (k79_132_1 and k79_132_2) or (k79_20_7 and k79_20_8) or (k79_132_1 and k79_132_2 and k79_132_3)

104. Glycine betaine transport via proton symport, reversible
   Glycine betaine [extracellular space] + H+ [extracellular space] => Glycine betaine [cytosol] + H+ [cytosol]
   Genes: k79_330_47

105. Sn-Glycerol 3-phosphate transport via ABC system, EC 3.6.3.20
   ATP [cytosol] + Glycerol 3-phosphate [extracellular space] + H2O [cytosol] => ADP [cytosol] + Glycerol 3-phosphate [cytosol] + H+ [cytosol] + Phosphate [cytosol]
   Genes: (k79_151_23 and k79_151_24) or (k79_151_24 and k79_151_25 and k79_335_10)

106. Glycerol-3-phosphate : phosphate antiporter
   Glycerol 3-phosphate [extracellular space] + Phosphate [cytosol] => Glycerol 3-phosphate [cytosol] + Phosphate [extracellular space]
   Genes: k79_330_26 or k79_768_34

107. Gly-Cys ABC transporters
   ATP [cytosol] + Gly-Cys [extracellular space] + H2O [cytosol] => ADP [cytosol] + Gly-Cys [cytosol] + Phosphate [cytosol]
   Genes: k79_903_31

108. Dipeptide transport via ABC system gly-gln
   ATP [cytosol] + Gly-Gln [extracellular space] + H2O [cytosol] => ADP [cytosol] + Gly-Gln [cytosol] + H+ [cytosol] + Phosphate [cytosol]
   Genes: k79_903_31

109. Tripeptide transport
   ATP [cytosol] + Glycine-glycine-glutamine tripeptide [extracellular space] + H2O [cytosol] => ADP [cytosol] + Glycine-glycine-glutamine tripeptide [cytosol] + H+ [cytosol] + Phosphate [cytosol]
   Genes: k79_903_31

110. Gly-Leu ABC transporters
   ATP [cytosol] + Gly-Leu [extracellular space] + H2O [cytosol] => ADP [cytosol] + Gly-Leu [cytosol] + Phosphate [cytosol]
   Genes: k79_903_31

111. Dipeptide transport via ABC system gly-met
   ATP [cytosol] + Gly-Met [extracellular space] + H2O [cytosol] => ADP [cytosol] + Gly-Met [cytosol] + H+ [cytosol] + Phosphate [cytosol]
   Genes: k79_903_31

112. Gly-Phe ABC transporters
   ATP [cytosol] + Gly-Phe [extracellular space] + H2O [cytosol] => ADP [cytosol] + Gly-Phe [cytosol] + Phosphate [cytosol]
   Genes: k79_903_31

113. Gly-Try ABC transporters
   ATP [cytosol] + Gly-Tyr [extracellular space] + H2O [cytosol] => ADP [cytosol] + Gly-Tyr [cytosol] + Phosphate [cytosol]
   Genes: k79_903_31

114. Glycine transport via ABC system
   ATP [cytosol] + Glycine [periplasm] + H2O [cytosol] => ADP [cytosol] + Glycine [cytosol] + H+ [cytosol] + Phosphate [cytosol]
   Genes: (k79_733_6 and k79_733_7) or (k79_768_12 and k79_768_15)

115. Glutathione transport
   ATP [cytosol] + Reduced glutathione [extracellular space] + H2O [cytosol] => ADP [cytosol] + Reduced glutathione [cytosol] + H+ [cytosol] + Phosphate [cytosol]
   Genes: (k79_768_12 and k79_990_9) or (k79_990_8 and k79_990_9) or (k79_342_1 and k79_348_42 and k79_643_25) or (k79_348_42 and k79_401_215 and k79_768_29) or (k79_348_42 and k79_768_29 and k79_768_31) or (k79_348_41 and k79_348_42 and k79_401_215 and k79_768_29) or (k79_348_41 and k79_348_42 and k79_768_29 and k79_768_31)

116. H2s transport (diffusion)
   Hydrogen sulfide [cytosol] <=> Hydrogen sulfide [extracellular space]
   Genes: none (spontaneous)

117. Bicarbonate transport via ABC
   ATP [cytosol] + H2O [cytosol] + Bicarbonate [extracellular space] => ADP [cytosol] + H+ [cytosol] + Bicarbonate [cytosol] + Phosphate [cytosol]
   Genes: k79_498_4

118. Heme transport via ABC system, EC 3.6.3.41
   ATP [cytosol] + H2O [cytosol] + Protoheme [extracellular space] => ADP [cytosol] + H+ [cytosol] + Protoheme [cytosol] + Phosphate [cytosol]
   Genes: (k79_1060_2 and k79_1060_3 and k79_213_2) or (k79_1092_24 and k79_213_2 and k79_874_23)

119. Hexanesulfonate transport via ABC system
   ATP [cytosol] + H2O [cytosol] + Hexanesulfonate [extracellular space] => ADP [cytosol] + H+ [cytosol] + Hexanesulfonate [cytosol] + Phosphate [cytosol]
   Genes: k79_498_2 and k79_498_3 and k79_498_4

Subsystem: Transport